One subsystem of SRR9220072.asm1 (Gibbons-Lab/2021_microbiome_course_data), a genome-scale metabolic model of an organism or community that the file does not name: 48 reactions and 24 genes.
The model file names no subsystems; reactions are grouped by the subsystem or pathway that their identifiers have in BiGG, VMH, KEGG or MetaCyc, so a group may be only a fragment of its pathway.

- 2 D-Alanine + ATP <-> ADP + D-Alanyl-D-alanine + H+ + Phosphate in the cytosol. D-alanine-D-alanine ligase (reversible) (EC 6.3.2.4), encoded by k141_20_220.
- D-Alanyl-D-alanine + ATP + UDP-N-acetylmuramoyl-L-alanyl-D-gamma-glutamyl-meso-2,6-diaminopimelate -> ADP + H+ + Phosphate + UDP-N-acetylmuramoyl-L-alanyl-D-glutamyl-meso-2,6-diaminopimeloyl-D-alanyl-D-alanine in the cytosol. UDP-N-acetylmuramoyl-L-alanyl-D-glutamyl-meso-2,6-diaminopimeloyl-D-alanyl-D-alanine synthetase (EC 6.3.2.10), encoded by k141_11_131.
- Undecaprenyl phosphate + UDP-N-acetylmuramoyl-L-alanyl-D-glutamyl-meso-2,6-diaminopimeloyl-D-alanyl-D-alanine -> Undecaprenyl-diphospho-N-acetylmuramoyl-L-alanyl-D-glutamyl-meso-2,6-diaminopimeloyl-D-alanyl-D-alanine + UMP in the cytosol. Phospho-N-acetylmuramoyl-pentapeptide-transferase (meso-2,6-diaminopimelate) (EC 2.7.8.13), encoded by k141_11_130.
- UDP-N-acetyl-D-glucosamine + Undecaprenyl-diphospho-N-acetylmuramoyl-L-alanyl-D-glutamyl-meso-2,6-diaminopimeloyl-D-alanyl-D-alanine -> H+ + Undecaprenyl-diphospho-N-acetylmuramoyl-(N-acetylglucosamine)-L-ala-D-glu-meso-2,6-diaminopimeloyl-D-ala-D-ala + UDP in the cytosol. UDP-N-acetylglucosamine-N-acetylmuramyl-(pentapeptide)pyrophosphoryl-undecaprenol N-acetylglucosamine transferase (EC 2.4.1.227), encoded by k141_11_127.
- ATP [cytosol] + CoA [cytosol] + Decanoate (n-C10:0) [periplasm] + H+ [periplasm] -> AMP [cytosol] + Decanoyl-CoA (n-C10:0CoA) [cytosol] + H+ [cytosol] + Diphosphate [cytosol]. Fatty-acid-CoA ligase (decanoate transport via vectoral Co-A coupling), encoded by k141_19_290 or k141_19_352.
- Decanoyl-CoA (n-C10:0CoA) + H2O -> CoA + Decanoate (n-C10:0) + H+ in the cytosol. Fatty-acid-CoA thioesterase (decanoate) (EC 3.1.2.2), encoded by k141_20_459.
- ATP [cytosol] + CoA [cytosol] + Dodecanoate (n-C12:0) [periplasm] + H+ [periplasm] -> AMP [cytosol] + Dodecanoyl-CoA (n-C12:0CoA) [cytosol] + H+ [cytosol] + Diphosphate [cytosol]. Fatty-acid-CoA ligase (dodecanoate transport via vectoral Co-A coupling), encoded by k141_19_290 or k141_19_352.
- Dodecanoyl-CoA (n-C12:0CoA) + H2O -> CoA + Dodecanoate (n-C12:0) + H+ in the cytosol. Fatty-acid-CoA thioesterase (dodecanoate) (EC 3.1.2.2), encoded by k141_20_459.
- Acyl carrier protein + ATP + Dodecanoate (n-C12:0) -> AMP + Dodecanoyl-ACP (n-C12:0ACP) + Diphosphate in the cytosol. Acyl-[acyl-carrier-protein] synthetase  (n-C12:0) (EC 6.2.1.), encoded by k141_13_99.
- Dodecanoyl-ACP (n-C12:0ACP) + H2O -> Acyl carrier protein + Dodecanoate (n-C12:0) + H+ in the cytosol. Fatty-acyl-ACP hydrolase (EC 3.1.2.21), encoded by k141_20_291.
- Acyl carrier protein + ATP + Tetradecenoate (n-C14:1) -> AMP + Diphosphate + Cis-tetradec-7-enoyl-[acyl-carrier protein] (n-C14:1) in the cytosol. Acyl-[acyl-carrier-protein] synthetase  (n-C14:1) (EC 6.2.1.20), encoded by k141_13_99.
- H2O + Cis-tetradec-7-enoyl-[acyl-carrier protein] (n-C14:1) -> Acyl carrier protein + H+ + Tetradecenoate (n-C14:1) in the cytosol. Fatty-acyl-ACP hydrolase (EC 3.1.2.14), encoded by k141_20_291.
- Acyl carrier protein + ATP + Hexadecenoate (n-C16:1) -> AMP + Cis-hexadec-9-enoyl-[acyl-carrier protein] (n-C16:1) + Diphosphate in the cytosol. Acyl-[acyl-carrier-protein] synthetase  (n-C16:1), encoded by k141_13_99.
- H2O + Cis-hexadec-9-enoyl-[acyl-carrier protein] (n-C16:1) -> Acyl carrier protein + H+ + Hexadecenoate (n-C16:1) in the cytosol. Fatty-acyl-ACP hydrolase (EC 3.1.2.14), encoded by k141_20_291.
- Acyl carrier protein + ATP + Octanoate (n-C8:0) -> AMP + Octanoyl-ACP (n-C8:0ACP) + Diphosphate in the cytosol. Acyl-[acyl-carrier-protein] synthetase  (n-C8:0) (EC 6.2.1.), encoded by k141_13_99.
- H2O + Octanoyl-ACP (n-C8:0ACP) -> Acyl carrier protein + H+ + Octanoate (n-C8:0) in the cytosol. Fatty-acyl-ACP hydrolase (EC 3.1.2.21), no gene assigned.
- ATP [cytosol] + CoA [cytosol] + H+ [periplasm] + Tetradecanoate (n-C14:0) [periplasm] -> AMP [cytosol] + H+ [cytosol] + Diphosphate [cytosol] + Tetradecanoyl-CoA (n-C14:0CoA) [cytosol]. Fatty-acid-CoA ligase (tetradecanoate transport via vectoral Co-A coupling), encoded by k141_19_290 or k141_19_352.
- H2O + Tetradecanoyl-CoA (n-C14:0CoA) -> CoA + H+ + Tetradecanoate (n-C14:0) in the cytosol. Fatty-acid-CoA thioesterase (tetradecanoate) (EC 3.1.2.2), encoded by k141_20_459.
- ATP [cytosol] + CoA [cytosol] + H+ [periplasm] + Tetradecenoate (n-C14:1) [periplasm] -> AMP [cytosol] + H+ [cytosol] + Diphosphate [cytosol] + Tetradecenoyl-CoA (n-C14:1CoA) [cytosol]. Fatty-acid-CoA ligase (tetradecenoate transport via vectoral Co-A coupling), encoded by k141_19_290 or k141_19_352.
- H2O + Tetradecenoyl-CoA (n-C14:1CoA) -> CoA + H+ + Tetradecenoate (n-C14:1) in the cytosol. Fatty-acid-CoA thioesterase (tetradecenoate), encoded by k141_20_459.
- ATP [cytosol] + CoA [cytosol] + H+ [periplasm] + Hexadecanoate (n-C16:0) [periplasm] -> AMP [cytosol] + H+ [cytosol] + Palmitoyl-CoA (n-C16:0CoA) [cytosol] + Diphosphate [cytosol]. Fatty-acid-CoA ligase (hexadecanoate transport via vectoral Co-A coupling), encoded by k141_19_290 or k141_19_352.
- H2O + Palmitoyl-CoA (n-C16:0CoA) -> CoA + H+ + Hexadecanoate (n-C16:0) in the cytosol. Fatty-acid-CoA thioesterase (hexadecanoate) (EC 3.1.2.2, 3.1.2.22), encoded by k141_20_459.
- ATP [cytosol] + CoA [cytosol] + H+ [periplasm] + Hexadecenoate (n-C16:1) [periplasm] -> AMP [cytosol] + H+ [cytosol] + Hexadecenoyl-CoA (n-C16:1CoA) [cytosol] + Diphosphate [cytosol]. Fatty-acid-CoA ligase (hexadecenoate transport via vectoral Co-A coupling), encoded by k141_19_290 or k141_19_352.
- H2O + Hexadecenoyl-CoA (n-C16:1CoA) -> CoA + H+ + Hexadecenoate (n-C16:1) in the cytosol. Fatty-acid-CoA thioesterase (hexadecenoate), encoded by k141_20_459.
- ATP [cytosol] + CoA [cytosol] + H+ [periplasm] + Octadecanoate (n-C18:0) [periplasm] -> AMP [cytosol] + H+ [cytosol] + Diphosphate [cytosol] + Stearoyl-CoA (n-C18:0CoA) [cytosol]. Fatty-acid-CoA ligase (octadecanoate transport via vectoral Co-A coupling), encoded by k141_19_290 or k141_19_352.
- H2O + Stearoyl-CoA (n-C18:0CoA) -> CoA + H+ + Octadecanoate (n-C18:0) in the cytosol. Fatty-acid-CoA thioesterase (octadecanoate) (EC 3.1.2.2), encoded by k141_20_459.
- ATP [cytosol] + CoA [cytosol] + H+ [periplasm] + Octadecenoate (n-C18:1) [periplasm] -> AMP [cytosol] + H+ [cytosol] + Octadecenoyl-CoA (n-C18:1CoA) [cytosol] + Diphosphate [cytosol]. Fatty-acid-CoA ligase (octadecenoate transport via vectoral Co-A coupling), encoded by k141_19_290 or k141_19_352.
- H2O + Octadecenoyl-CoA (n-C18:1CoA) -> CoA + H+ + Octadecenoate (n-C18:1) in the cytosol. Fatty-acid-CoA thioesterase (octadecenoate), encoded by k141_20_459.
- ATP [cytosol] + CoA [cytosol] + H+ [periplasm] + Hexanoate (n-C6:0) [periplasm] -> AMP [cytosol] + H+ [cytosol] + Hexanoyl-CoA (n-C6:0CoA) [cytosol] + Diphosphate [cytosol]. Fatty-acid-CoA ligase (hexanoate transport via vectoral Co-A coupling), encoded by k141_19_290 or k141_19_352.
- H2O + Hexanoyl-CoA (n-C6:0CoA) -> CoA + H+ + Hexanoate (n-C6:0) in the cytosol. Fatty-acid-CoA thioesterase (hexanoate), encoded by k141_20_459.
- ATP [cytosol] + CoA [cytosol] + H+ [periplasm] + Octanoate (n-C8:0) [periplasm] -> AMP [cytosol] + H+ [cytosol] + Octanoyl-CoA (n-C8:0CoA) [cytosol] + Diphosphate [cytosol]. Fatty-acid-CoA ligase (octanoate transport via vectoral Co-A coupling), encoded by k141_19_290 or k141_19_352.
- H2O + Octanoyl-CoA (n-C8:0CoA) -> CoA + H+ + Octanoate (n-C8:0) in the cytosol. Fatty-acid-CoA thioesterase (octanoate), encoded by k141_20_459.
- Acetyl-CoA + D-Glucosamine 1-phosphate -> N-Acetyl-D-glucosamine 1-phosphate + CoA + H+ in the cytosol. Glucosamine-1-phosphate N-acetyltransferase (EC 2.3.1.157, 2.3.1.4), encoded by k141_19_358.
- N-Acetyl-D-glucosamine 1-phosphate + H+ + UTP -> Diphosphate + UDP-N-acetyl-D-glucosamine in the cytosol. UDP-N-acetylglucosamine diphosphorylase (EC 2.7.7.23), encoded by k141_19_358.
- Phosphoenolpyruvate + UDP-N-acetyl-D-glucosamine -> Phosphate + UDP-N-acetyl-3-O-(1-carboxyvinyl)-D-glucosamine in the cytosol. UDP-N-acetylglucosamine 1-carboxyvinyltransferase (EC 2.5.1.7), encoded by k141_20_217.
- H+ + NADPH + UDP-N-acetyl-3-O-(1-carboxyvinyl)-D-glucosamine -> NADP+ + UDP-N-acetylmuramate in the cytosol. UDP-N-acetylenolpyruvoylglucosamine reductase (EC 1.3.1.98), encoded by k141_20_330.
- L-Alanine + ATP + UDP-N-acetylmuramate -> ADP + H+ + Phosphate + UDP-N-acetylmuramoyl-L-alanine in the cytosol. UDP-N-acetylmuramoyl-L-alanine synthetase (EC 6.3.2.8), encoded by k141_11_126 or k141_20_137.
- ATP + D-Glutamate + UDP-N-acetylmuramoyl-L-alanine -> ADP + H+ + Phosphate + UDP-N-acetylmuramoyl-L-alanyl-D-glutamate in the cytosol. UDP-N-acetylmuramoyl-L-alanyl-D-glutamate synthetase (EC 6.3.2.9), encoded by k141_11_129.
- Meso-2,6-Diaminoheptanedioate + ATP + UDP-N-acetylmuramoyl-L-alanyl-D-glutamate -> ADP + H+ + Phosphate + UDP-N-acetylmuramoyl-L-alanyl-D-gamma-glutamyl-meso-2,6-diaminopimelate in the cytosol. UDP-N-acetylmuramoyl-L-alanyl-D-glutamyl-meso-2,6-diaminopimelate synthetase (EC 6.3.2.13), encoded by k141_11_112 or k141_11_129 or k141_11_131.
- D-Glucose 1-phosphate + H+ + UTP -> Diphosphate + UDPglucose in the cytosol. UTP-glucose-1-phosphate uridylyltransferase (irreversible) (EC 2.7.7.64, 2.7.7.9), encoded by k141_13_11 or k141_19_434.
- D-Fructose 6-phosphate + L-Glutamine -> D-Glucosamine 6-phosphate + L-Glutamate in the cytosol. Glutamine-fructose-6-phosphate transaminase (EC 2.6.1.16), encoded by k141_20_525.
- D-Glucosamine 1-phosphate <-> D-Glucosamine 6-phosphate in the cytosol. Phosphoglucosamine mutase (EC 5.4.2.10), encoded by k141_16_3.
- D-Glutamate <-> L-Glutamate in the cytosol. Glutamate racemase (EC 5.1.1.3), encoded by k141_11_207.
- GDP + H+ + D-Mannose 1-phosphate -> GDP-D-mannose + Phosphate in the cytosol. Mannose-1-phosphate guanylyltransferase (GDP) (EC 2.7.7.22), encoded by k141_19_282.
- GDP-D-mannose + H2O -> GDP + H+ + D-Mannose in the cytosol. GDP-mannose mannosyl hydrolase, no gene assigned.
- H2O + 1D-myo-Inositol 1-phosphate -> Myo-Inositol + Phosphate in the cytosol. Myo-inositol 1-phosphatase (EC 3.1.3.25), encoded by k141_19_92.
- H2O + Undecaprenyl diphosphate -> H+ + Phosphate + Undecaprenyl phosphate in the cytosol. Undecaprenyl-diphosphatase, encoded by k141_19_420.
- H2O + Undecaprenyl diphosphate -> H+ + Phosphate + Undecaprenyl phosphate in the extracellular space. Undecaprenyl-diphosphatase (periplasm), encoded by k141_19_420.

Subsystem: Cell Envelope Biosynthesis